AGORA 1.03 Aneurinibacillus aneurinilyticus ATCC 12856: Fatty acid synthesis (part 2 of 2)
Organism: Aneurinibacillus aneurinilyticus ATCC 12856
129 reactions and 62 genes.

71. enoyl-[acyl-carrier-protein] reductase (NADH) (n-C14:1), EC 1.3.1.9
   proton + Nicotinamide adenine dinucleotide - reduced + trans-3-cis-7-myristoleoyl-[acyl-carrier protein] → Nicotinamide adenine dinucleotide + cis-tetradec-7-enoyl-[acyl-carrier protein] (n-C14:1)  (cytosol)

72. 3-oxoacyl-[acyl-carrier-protein] synthase (n-C16:1), EC 2.3.1.41
   proton + Malonyl-[acyl-carrier protein] + cis-tetradec-7-enoyl-[acyl-carrier protein] (n-C14:1) → 3-oxo-cis-palm-9-eoyl-[acyl-carrier protein] + acyl carrier protein + carbon dioxide  (cytosol)

73. 14-methyl-trans-pentadec-2-enoyl-ACPNAD+ oxidoreductase (A-specific)
   14-methyl-trans-pentadec-2-enoyl-ACP + proton + Nicotinamide adenine dinucleotide - reduced → 14-methyl-pentadecanoyl-ACP + Nicotinamide adenine dinucleotide  (cytosol)
   Genes: g.216026.CDS.1266

74. enoyl-[acyl-carrier-protein] reductase (NADH) (n-C16:0), EC 1.3.1.9
   proton + Nicotinamide adenine dinucleotide - reduced + trans-Hexadec-2-enoyl-[acyl-carrier protein] → Nicotinamide adenine dinucleotide + Palmitoyl-ACP (n-C16:0ACP)  (cytosol)
   Genes: g.216026.CDS.1266

75. 3-oxoacyl-[acyl-carrier-protein] synthase (n-C18:0), EC 2.3.1.41
   proton + Malonyl-[acyl-carrier protein] + Palmitoyl-ACP (n-C16:0ACP) → 3-Oxooctadecanoyl-[acyl-carrier protein] + acyl carrier protein + carbon dioxide  (cytosol)
   Genes: (g.216026.CDS.1687 or g.216026.CDS.1012 or g.216026.CDS.2766 or g.216026.CDS.1203) and (g.216026.CDS.676 or g.216026.CDS.2652 or g.216026.CDS.1833)

76. 3-oxoacyl-[acyl-carrier-protein] reductase (n-C18:0), EC 1.1.1.100
   3-Oxooctadecanoyl-[acyl-carrier protein] + proton + Nicotinamide adenine dinucleotide phosphate - reduced ⇌ (R)-3-Hydroxyoctadecanoyl-[acyl-carrier protein] + Nicotinamide adenine dinucleotide phosphate  (cytosol)
   Genes: g.216026.CDS.1447 or g.216026.CDS.4218 or g.216026.CDS.1998 or g.216026.CDS.1045 or g.216026.CDS.2071 or g.216026.CDS.746 or g.216026.CDS.2178 or g.216026.CDS.323 or g.216026.CDS.1875 or g.216026.CDS.698 or g.216026.CDS.3665 or g.216026.CDS.4200 or g.216026.CDS.5462 or g.216026.CDS.3924 or g.216026.CDS.1063 or g.216026.CDS.1936

77. enoyl-[acyl-carrier-protein] reductase (NADH) (n-C16:1), EC 1.3.1.9
   proton + Nicotinamide adenine dinucleotide - reduced + trans-3-cis-9-palmitoleoyl-[acyl-carrier protein] → cis-hexadec-9-enoyl-[acyl-carrier protein] (n-C16:1) + Nicotinamide adenine dinucleotide  (cytosol)

78. 3-oxoacyl-[acyl-carrier-protein] synthase (n-C18:1), EC 2.3.1.179
   proton + cis-hexadec-9-enoyl-[acyl-carrier protein] (n-C16:1) + Malonyl-[acyl-carrier protein] → 3-oxo-cis-vacc-11-enoyl-[acyl-carrier protein] + acyl carrier protein + carbon dioxide  (cytosol)

79. enoyl-[acyl-carrier-protein] reductase (NADH) (n-C18:0), EC 1.3.1.9
   proton + Nicotinamide adenine dinucleotide - reduced + trans-octadec-2-enoyl-[acyl-carrier protein] → Nicotinamide adenine dinucleotide + Octadecanoyl-ACP (n-C18:0ACP)  (cytosol)
   Genes: g.216026.CDS.1266

80. enoyl-[acyl-carrier-protein] reductase (NADH) (n-C18:1), EC 1.3.1.9
   proton + Nicotinamide adenine dinucleotide - reduced + trans-3-cis-11-vacceoyl-[acyl-carrier protein] → Nicotinamide adenine dinucleotide + cis-octadec-11-enoyl-[acyl-carrier protein] (n-C18:1)  (cytosol)

81. enoyl-[acyl-carrier-protein] reductase (NADH) (n-C4:0), EC 2.3.1.-
   But-2-enoyl-[acyl-carrier protein] + proton + Nicotinamide adenine dinucleotide - reduced → Butyryl-ACP (n-C4:0ACP) + Nicotinamide adenine dinucleotide  (cytosol)
   Genes: g.216026.CDS.1266

82. 3-oxoacyl-[acyl-carrier-protein] synthase (n-C6:0), EC 2.3.1.86
   Butyryl-ACP (n-C4:0ACP) + proton + Malonyl-[acyl-carrier protein] → 3-Oxohexanoyl-[acyl-carrier protein] + acyl carrier protein + carbon dioxide  (cytosol)
   Genes: ((g.216026.CDS.2652 or g.216026.CDS.676 or g.216026.CDS.1833) and (g.216026.CDS.1687 or g.216026.CDS.1203 or g.216026.CDS.2766 or g.216026.CDS.1012)) or g.216026.CDS.3823

83. 3-oxoacyl-[acyl-carrier-protein] reductase (n-C6:0), EC 1.1.1.100, 2.3.1.-, 2.3.1.85
   3-Oxohexanoyl-[acyl-carrier protein] + proton + Nicotinamide adenine dinucleotide phosphate - reduced ⇌ (R)-3-Hydroxyhexanoyl-[acyl-carrier protein] + Nicotinamide adenine dinucleotide phosphate  (cytosol)
   Genes: g.216026.CDS.1936 or g.216026.CDS.3924 or g.216026.CDS.1063 or g.216026.CDS.1875 or g.216026.CDS.698 or g.216026.CDS.5462 or g.216026.CDS.3665 or g.216026.CDS.4200 or g.216026.CDS.2178 or g.216026.CDS.323 or g.216026.CDS.746 or g.216026.CDS.2071 or g.216026.CDS.1045 or g.216026.CDS.1998 or g.216026.CDS.1447 or g.216026.CDS.4218

84. 4-methyl-trans-pent-2-enoyl-ACPNAD+ oxidoreductase (A-specific)
   4-methyl-trans-pent-2-enoyl-ACP + proton + Nicotinamide adenine dinucleotide - reduced → 4-methyl-pentanoyl-ACP + Nicotinamide adenine dinucleotide  (cytosol)
   Genes: g.216026.CDS.1266

85. 4-methyl-pentanoyl-ACPmalonyl-[acyl-carrier-protein] C-acyltransferase (decarboxylating)
   4-methyl-pentanoyl-ACP + proton + Malonyl-[acyl-carrier protein] → 6-methyl-3-oxo-heptanoyl-ACP + acyl carrier protein + carbon dioxide  (cytosol)
   Genes: (g.216026.CDS.1687 or g.216026.CDS.1012 or g.216026.CDS.2766 or g.216026.CDS.1203) and (g.216026.CDS.1833 or g.216026.CDS.676 or g.216026.CDS.2652)

86. 6-methyl-3-oxo-heptanoyl-ACPNADP+ oxidoreductase
   6-methyl-3-oxo-heptanoyl-ACP + proton + Nicotinamide adenine dinucleotide phosphate - reduced ⇌ 6-methyl-3-hydroxy-heptanoyl-ACP + Nicotinamide adenine dinucleotide phosphate  (cytosol)
   Genes: g.216026.CDS.698 or g.216026.CDS.1875 or g.216026.CDS.3665 or g.216026.CDS.4200 or g.216026.CDS.5462 or g.216026.CDS.2178 or g.216026.CDS.323 or g.216026.CDS.1936 or g.216026.CDS.3924 or g.216026.CDS.1063 or g.216026.CDS.1998 or g.216026.CDS.1045 or g.216026.CDS.1447 or g.216026.CDS.4218 or g.216026.CDS.2071 or g.216026.CDS.746

87. enoyl-[acyl-carrier-protein] reductase (NADH) (n-C6:0), EC 2.3.1.-
   proton + Nicotinamide adenine dinucleotide - reduced + trans-Hex-2-enoyl-[acyl-carrier protein] → Hexanoyl-ACP (n-C6:0ACP) + Nicotinamide adenine dinucleotide  (cytosol)
   Genes: g.216026.CDS.1266

88. 3-oxoacyl-[acyl-carrier-protein] synthase (n-C8:0), EC 2.3.1.86
   proton + Hexanoyl-ACP (n-C6:0ACP) + Malonyl-[acyl-carrier protein] → 3-Oxooctanoyl-[acyl-carrier protein] + acyl carrier protein + carbon dioxide  (cytosol)
   Genes: ((g.216026.CDS.2652 or g.216026.CDS.676 or g.216026.CDS.1833) and (g.216026.CDS.1687 or g.216026.CDS.1203 or g.216026.CDS.2766 or g.216026.CDS.1012)) or g.216026.CDS.3823

89. 3-oxoacyl-[acyl-carrier-protein] reductase (n-C8:0), EC 1.1.1.100, 2.3.1.-, 2.3.1.85
   3-Oxooctanoyl-[acyl-carrier protein] + proton + Nicotinamide adenine dinucleotide phosphate - reduced ⇌ (R)-3-Hydroxyoctanoyl-[acyl-carrier protein] + Nicotinamide adenine dinucleotide phosphate  (cytosol)
   Genes: g.216026.CDS.2071 or g.216026.CDS.746 or g.216026.CDS.1998 or g.216026.CDS.1045 or g.216026.CDS.1447 or g.216026.CDS.4218 or g.216026.CDS.1936 or g.216026.CDS.3924 or g.216026.CDS.1063 or g.216026.CDS.698 or g.216026.CDS.1875 or g.216026.CDS.3665 or g.216026.CDS.4200 or g.216026.CDS.5462 or g.216026.CDS.2178 or g.216026.CDS.323

90. 6-methyl-trans-hept-2-enoyl-ACPNAD+ oxidoreductase (A-specific)
   6-methyl-trans-hept-2-enoyl-ACP + proton + Nicotinamide adenine dinucleotide - reduced → 6-methyl-heptanoyl-ACP + Nicotinamide adenine dinucleotide  (cytosol)
   Genes: g.216026.CDS.1266

91. 6-methyl-heptanoyl-ACPmalonyl-[acyl-carrier-protein] C-acyltransferase (decarboxylating)
   6-methyl-heptanoyl-ACP + proton + Malonyl-[acyl-carrier protein] → 8-methyl-3-oxo-nonanoyl-ACP + acyl carrier protein + carbon dioxide  (cytosol)
   Genes: (g.216026.CDS.1012 or g.216026.CDS.2766 or g.216026.CDS.1203 or g.216026.CDS.1687) and (g.216026.CDS.1833 or g.216026.CDS.676 or g.216026.CDS.2652)

92. 8-methyl-3-oxo-nonanoyl-ACPNADP+ oxidoreductase
   8-methyl-3-oxo-nonanoyl-ACP + proton + Nicotinamide adenine dinucleotide phosphate - reduced ⇌ 8-methyl-3-hydroxy-nonanoyl-ACP + Nicotinamide adenine dinucleotide phosphate  (cytosol)
   Genes: g.216026.CDS.1875 or g.216026.CDS.698 or g.216026.CDS.4200 or g.216026.CDS.3665 or g.216026.CDS.5462 or g.216026.CDS.2178 or g.216026.CDS.323 or g.216026.CDS.1936 or g.216026.CDS.3924 or g.216026.CDS.1063 or g.216026.CDS.1998 or g.216026.CDS.1045 or g.216026.CDS.1447 or g.216026.CDS.4218 or g.216026.CDS.2071 or g.216026.CDS.746

93. enoyl-[acyl-carrier-protein] reductase (NADH) (n-C8:0), EC 2.3.1.-
   proton + Nicotinamide adenine dinucleotide - reduced + trans-Oct-2-enoyl-[acyl-carrier protein] → Nicotinamide adenine dinucleotide + Octanoyl-ACP (n-C8:0ACP)  (cytosol)
   Genes: g.216026.CDS.1266

94. 3-oxoacyl-[acyl-carrier-protein] synthase (n-C10:0), EC 2.3.1.86
   proton + Malonyl-[acyl-carrier protein] + Octanoyl-ACP (n-C8:0ACP) → 3-Oxodecanoyl-[acyl-carrier protein] + acyl carrier protein + carbon dioxide  (cytosol)
   Genes: ((g.216026.CDS.1203 or g.216026.CDS.2766 or g.216026.CDS.1012 or g.216026.CDS.1687) and (g.216026.CDS.2652 or g.216026.CDS.676 or g.216026.CDS.1833)) or g.216026.CDS.3823

95. 3-oxoacyl-[acyl-carrier-protein] reductase (n-C10:0), EC 1.1.1.100, 2.3.1.-, 2.3.1.85
   3-Oxodecanoyl-[acyl-carrier protein] + proton + Nicotinamide adenine dinucleotide phosphate - reduced ⇌ (R)-3-Hydroxydecanoyl-[acyl-carrier protein] + Nicotinamide adenine dinucleotide phosphate  (cytosol)
   Genes: g.216026.CDS.1936 or g.216026.CDS.1063 or g.216026.CDS.3924 or g.216026.CDS.3665 or g.216026.CDS.4200 or g.216026.CDS.5462 or g.216026.CDS.698 or g.216026.CDS.1875 or g.216026.CDS.323 or g.216026.CDS.2178 or g.216026.CDS.2071 or g.216026.CDS.746 or g.216026.CDS.1998 or g.216026.CDS.1045 or g.216026.CDS.4218 or g.216026.CDS.1447

96. 8-methyl-trans-non-2-enoyl-ACPNAD+ oxidoreductase (A-specific)
   8-methyl-trans-non-2-enoyl-ACP + proton + Nicotinamide adenine dinucleotide - reduced → 8-methyl-nonanoyl-ACP + Nicotinamide adenine dinucleotide  (cytosol)
   Genes: g.216026.CDS.1266

97. 8-methyl-nonanoyl-ACPmalonyl-[acyl-carrier-protein] C-acyltransferase (decarboxylating)
   8-methyl-nonanoyl-ACP + proton + Malonyl-[acyl-carrier protein] → 10-methyl-3-oxo-undecanoyl-ACP + acyl carrier protein + carbon dioxide  (cytosol)
   Genes: (g.216026.CDS.2652 or g.216026.CDS.676 or g.216026.CDS.1833) and (g.216026.CDS.1012 or g.216026.CDS.2766 or g.216026.CDS.1203 or g.216026.CDS.1687)

98. 10-methyl-3-oxo-undecanoyl-ACPNADP+ oxidoreductase
   10-methyl-3-oxo-undecanoyl-ACP + proton + Nicotinamide adenine dinucleotide phosphate - reduced ⇌ 10-methyl-3-hydroxy-undecanoyl-ACP + Nicotinamide adenine dinucleotide phosphate  (cytosol)
   Genes: g.216026.CDS.746 or g.216026.CDS.2071 or g.216026.CDS.1045 or g.216026.CDS.1998 or g.216026.CDS.4218 or g.216026.CDS.1447 or g.216026.CDS.1936 or g.216026.CDS.1063 or g.216026.CDS.3924 or g.216026.CDS.5462 or g.216026.CDS.3665 or g.216026.CDS.4200 or g.216026.CDS.1875 or g.216026.CDS.698 or g.216026.CDS.323 or g.216026.CDS.2178

99. 3-hydroxyacyl-CoA dehydratase (3-hydroxyisobutyryl-CoA), EC 4.2.1.17
   2-Methylprop-2-enoyl-CoA + Water → (S)-3-Hydroxyisobutyryl-CoA  (cytosol)
   Genes: g.216026.CDS.3903 or g.216026.CDS.4031 or g.216026.CDS.5118 or g.216026.CDS.662 or g.216026.CDS.3961 or g.216026.CDS.3280 or g.216026.CDS.3641 or g.216026.CDS.3537 or g.216026.CDS.2492

100. 3-hydroxyacyl-CoA ((R)-3-hydroxybutanoyl-CoA)
   (R)-3-hydroxybutanoyl-CoA(4-) ⇌ crotonoyl-CoA(4-) + Water  (cytosol)
   Genes: g.216026.CDS.1596 or g.216026.CDS.5579

101. 3-hydroxyacyl-CoA dehydratase (3-hydroxybutanoyl-CoA), EC 4.2.1.150, 4.2.1.17, 4.2.1.55
   (S)-3-hydroxybutanoyl-CoA(4-) ⇌ crotonoyl-CoA(4-) + Water  (cytosol)
   Genes: g.216026.CDS.3903 or g.216026.CDS.4031 or g.216026.CDS.5118 or g.216026.CDS.662 or g.216026.CDS.3961 or g.216026.CDS.3537 or g.216026.CDS.3641 or g.216026.CDS.3280 or g.216026.CDS.2492

102. 2-Methylprop-2-enoyl-CoA (2-Methylbut-2-enoyl-CoA)
   2-methylcrotonoyl-CoA(4-) + Water ⇌ (2S,3S)-3-hydroxy-2-methylbutanoyl-CoA(4-)  (cytosol)
   Genes: (g.216026.CDS.3903 or g.216026.CDS.4031 or g.216026.CDS.5118 or g.216026.CDS.662 or g.216026.CDS.3961 or g.216026.CDS.3537 or g.216026.CDS.3280 or g.216026.CDS.3641 or g.216026.CDS.2492) or g.216026.CDS.5015

103. 3-hydroxyacyl-CoA dehydrogenase (2-Methylacetoacetyl-CoA), EC 1.1.1.178, 1.1.1.35
   (2S,3S)-3-hydroxy-2-methylbutanoyl-CoA(4-) + Nicotinamide adenine dinucleotide ⇌ 2-methylacetoacetyl-CoA(4-) + proton + Nicotinamide adenine dinucleotide - reduced  (cytosol)
   Genes: (g.216026.CDS.5015 and (g.216026.CDS.3318 or g.216026.CDS.3553 or g.216026.CDS.5015)) or (g.216026.CDS.5015 or g.216026.CDS.3553 or g.216026.CDS.3318)

104. fatty-acid--CoA ligase (tetradecanoate)
   ATP + Coenzyme A + tetradecanoate (n-C14:0) ⇌ AMP + Diphosphate + Tetradecanoyl-CoA (n-C14:0CoA)  (cytosol)
   Genes: g.216026.CDS.4278 or g.216026.CDS.456 or g.216026.CDS.1157 or g.216026.CDS.133 or g.216026.CDS.5355 or g.216026.CDS.756 or g.216026.CDS.793 or g.216026.CDS.3785 or g.216026.CDS.1174 or g.216026.CDS.4167 or g.216026.CDS.3236 or g.216026.CDS.138 or g.216026.CDS.1378 or g.216026.CDS.770 or g.216026.CDS.4101 or g.216026.CDS.733 or g.216026.CDS.1543 or g.216026.CDS.1178 or g.216026.CDS.4808 or g.216026.CDS.4790 or g.216026.CDS.1351 or g.216026.CDS.2565 or g.216026.CDS.1649

105. fatty-acid--CoA ligase (hexadecanoate), EC 6.2.1.3
   ATP + Coenzyme A + Hexadecanoate (n-C16:0) ⇌ AMP + Palmitoyl-CoA (n-C16:0CoA) + Diphosphate  (cytosol)
   Genes: g.216026.CDS.756 or g.216026.CDS.5355 or g.216026.CDS.4167 or g.216026.CDS.793 or g.216026.CDS.3785 or g.216026.CDS.1174 or g.216026.CDS.4278 or g.216026.CDS.456 or g.216026.CDS.133 or g.216026.CDS.1157 or g.216026.CDS.4790 or g.216026.CDS.1351 or g.216026.CDS.1178 or g.216026.CDS.1543 or g.216026.CDS.4808 or g.216026.CDS.1649 or g.216026.CDS.2565 or g.216026.CDS.770 or g.216026.CDS.1378 or g.216026.CDS.138 or g.216026.CDS.3236 or g.216026.CDS.733 or g.216026.CDS.4101

106. Fatty-Acid- Coenzyme A Ligase (Hexadecenoate)
   ATP + Coenzyme A + Hexadecenoate (n-C16:1) ⇌ AMP + Hexadecenoyl-CoA (n-C16:1CoA) + Diphosphate  (cytosol)
   Genes: g.216026.CDS.5355 or g.216026.CDS.756 or g.216026.CDS.3785 or g.216026.CDS.793 or g.216026.CDS.1174 or g.216026.CDS.4167 or g.216026.CDS.4278 or g.216026.CDS.456 or g.216026.CDS.1157 or g.216026.CDS.133 or g.216026.CDS.4808 or g.216026.CDS.1178 or g.216026.CDS.1543 or g.216026.CDS.4790 or g.216026.CDS.1351 or g.216026.CDS.2565 or g.216026.CDS.1649 or g.216026.CDS.3236 or g.216026.CDS.138 or g.216026.CDS.1378 or g.216026.CDS.770 or g.216026.CDS.4101 or g.216026.CDS.733

107. fatty-acid--CoA ligase (octadecanoate), EC 6.2.1.3
   ATP + Coenzyme A + octadecanoate (n-C18:0) ⇌ AMP + Diphosphate + Stearoyl-CoA (n-C18:0CoA)  (cytosol)
   Genes: g.216026.CDS.2565 or g.216026.CDS.1649 or g.216026.CDS.1543 or g.216026.CDS.1178 or g.216026.CDS.4808 or g.216026.CDS.1351 or g.216026.CDS.4790 or g.216026.CDS.4101 or g.216026.CDS.733 or g.216026.CDS.138 or g.216026.CDS.3236 or g.216026.CDS.1378 or g.216026.CDS.770 or g.216026.CDS.1174 or g.216026.CDS.793 or g.216026.CDS.3785 or g.216026.CDS.4167 or g.216026.CDS.5355 or g.216026.CDS.756 or g.216026.CDS.1157 or g.216026.CDS.133 or g.216026.CDS.456 or g.216026.CDS.4278

108. fatty-acid--CoA ligase (octadecenoate)
   ATP + Coenzyme A + octadecenoate (n-C18:1) ⇌ AMP + Octadecenoyl-CoA (n-C18:1CoA) + Diphosphate  (cytosol)
   Genes: g.216026.CDS.1351 or g.216026.CDS.4790 or g.216026.CDS.1543 or g.216026.CDS.1178 or g.216026.CDS.4808 or g.216026.CDS.1649 or g.216026.CDS.2565 or g.216026.CDS.1378 or g.216026.CDS.770 or g.216026.CDS.3236 or g.216026.CDS.138 or g.216026.CDS.4101 or g.216026.CDS.733 or g.216026.CDS.756 or g.216026.CDS.5355 or g.216026.CDS.4167 or g.216026.CDS.3785 or g.216026.CDS.793 or g.216026.CDS.1174 or g.216026.CDS.4278 or g.216026.CDS.456 or g.216026.CDS.133 or g.216026.CDS.1157

109. fatty-acid--CoA ligase (ANTEISO15)
   ATP + Coenzyme A + Fatty acid (Anteiso-C15:0) ⇌ fa4coa,Anteiso-C15:0 CoA Anteisopentadecanoyl-CoA + AMP + Diphosphate  (cytosol)
   Genes: g.216026.CDS.770 or g.216026.CDS.1378 or g.216026.CDS.3236 or g.216026.CDS.138 or g.216026.CDS.4101 or g.216026.CDS.733 or g.216026.CDS.1351 or g.216026.CDS.4790 or g.216026.CDS.1178 or g.216026.CDS.1543 or g.216026.CDS.4808 or g.216026.CDS.1649 or g.216026.CDS.2565 or g.216026.CDS.456 or g.216026.CDS.4278 or g.216026.CDS.133 or g.216026.CDS.1157 or g.216026.CDS.756 or g.216026.CDS.5355 or g.216026.CDS.4167 or g.216026.CDS.1174 or g.216026.CDS.3785 or g.216026.CDS.793

110. fatty-acid--CoA ligase (ANTEISO17)
   ATP + Coenzyme A + Fatty acid (Anteiso-C17:0) ⇌ fa12coa,Anteiso-C17:0 CoA Anteisoheptadecanoyl-CoA + AMP + Diphosphate  (cytosol)
   Genes: g.216026.CDS.2565 or g.216026.CDS.1649 or g.216026.CDS.4808 or g.216026.CDS.1178 or g.216026.CDS.1543 or g.216026.CDS.4790 or g.216026.CDS.1351 or g.216026.CDS.4101 or g.216026.CDS.733 or g.216026.CDS.3236 or g.216026.CDS.138 or g.216026.CDS.770 or g.216026.CDS.1378 or g.216026.CDS.1174 or g.216026.CDS.793 or g.216026.CDS.3785 or g.216026.CDS.4167 or g.216026.CDS.5355 or g.216026.CDS.756 or g.216026.CDS.1157 or g.216026.CDS.133 or g.216026.CDS.456 or g.216026.CDS.4278

111. fatty-acid--CoA ligase (ISO14)
   ATP + Coenzyme A + Fatty acid (Iso-C14:0) ⇌ AMP + fa1coa,Iso-C14:0 CoA Isotetradecanoyl-CoA + Diphosphate  (cytosol)
   Genes: g.216026.CDS.133 or g.216026.CDS.1157 or g.216026.CDS.456 or g.216026.CDS.4278 or g.216026.CDS.4167 or g.216026.CDS.1174 or g.216026.CDS.793 or g.216026.CDS.3785 or g.216026.CDS.756 or g.216026.CDS.5355 or g.216026.CDS.4101 or g.216026.CDS.733 or g.216026.CDS.1378 or g.216026.CDS.770 or g.216026.CDS.3236 or g.216026.CDS.138 or g.216026.CDS.1649 or g.216026.CDS.2565 or g.216026.CDS.4790 or g.216026.CDS.1351 or g.216026.CDS.4808 or g.216026.CDS.1178 or g.216026.CDS.1543

112. fatty-acid--CoA ligase (ISO15)
   ATP + Coenzyme A + Fatty acid (Iso-C15:0) ⇌ AMP + fa3coa,Iso-C15:0 CoA Isopentadecanoyl-CoA + Diphosphate  (cytosol)
   Genes: g.216026.CDS.4101 or g.216026.CDS.733 or g.216026.CDS.770 or g.216026.CDS.1378 or g.216026.CDS.138 or g.216026.CDS.3236 or g.216026.CDS.1649 or g.216026.CDS.2565 or g.216026.CDS.4790 or g.216026.CDS.1351 or g.216026.CDS.1178 or g.216026.CDS.4808 or g.216026.CDS.1543 or g.216026.CDS.133 or g.216026.CDS.1157 or g.216026.CDS.456 or g.216026.CDS.4278 or g.216026.CDS.4167 or g.216026.CDS.1174 or g.216026.CDS.793 or g.216026.CDS.3785 or g.216026.CDS.756 or g.216026.CDS.5355

113. fatty-acid--CoA ligase (ISO16)
   ATP + Coenzyme A + Fatty acid (iso-C16:0) ⇌ AMP + fa6coa,Iso-C16:0 CoA Isohexadecanoyl-CoA + Diphosphate  (cytosol)
   Genes: g.216026.CDS.3785 or g.216026.CDS.793 or g.216026.CDS.1174 or g.216026.CDS.4167 or g.216026.CDS.5355 or g.216026.CDS.756 or g.216026.CDS.1157 or g.216026.CDS.133 or g.216026.CDS.4278 or g.216026.CDS.456 or g.216026.CDS.2565 or g.216026.CDS.1649 or g.216026.CDS.1543 or g.216026.CDS.1178 or g.216026.CDS.4808 or g.216026.CDS.1351 or g.216026.CDS.4790 or g.216026.CDS.4101 or g.216026.CDS.733 or g.216026.CDS.3236 or g.216026.CDS.138 or g.216026.CDS.1378 or g.216026.CDS.770

114. fatty-acid--CoA ligase (ISO17)
   ATP + Coenzyme A + Fatty acid (Iso-C17:0) ⇌ AMP + fa11coa, Iso-C17:0 CoA Isoheptadecanoyl-CoA + Diphosphate  (cytosol)
   Genes: g.216026.CDS.4101 or g.216026.CDS.733 or g.216026.CDS.770 or g.216026.CDS.1378 or g.216026.CDS.3236 or g.216026.CDS.138 or g.216026.CDS.1649 or g.216026.CDS.2565 or g.216026.CDS.4790 or g.216026.CDS.1351 or g.216026.CDS.1543 or g.216026.CDS.1178 or g.216026.CDS.4808 or g.216026.CDS.133 or g.216026.CDS.1157 or g.216026.CDS.456 or g.216026.CDS.4278 or g.216026.CDS.4167 or g.216026.CDS.1174 or g.216026.CDS.3785 or g.216026.CDS.793 or g.216026.CDS.756 or g.216026.CDS.5355

115. 3-hydroxyacyl-CoA dehydrogenase (acetoacetyl-CoA), EC 1.1.1.35
   Acetoacetyl-CoA + proton + Nicotinamide adenine dinucleotide - reduced ⇌ (S)-3-hydroxybutanoyl-CoA(4-) + Nicotinamide adenine dinucleotide  (cytosol)
   Genes: (g.216026.CDS.5015 and (g.216026.CDS.3318 or g.216026.CDS.3553 or g.216026.CDS.5015)) or (g.216026.CDS.5015 or g.216026.CDS.3318 or g.216026.CDS.3553)

116. 3-hydroxyacyl-CoA dehydrogenase (3-oxohexanoyl-CoA), EC 1.1.1.211, 1.1.1.35
   3-Oxohexanoyl-CoA + proton + Nicotinamide adenine dinucleotide - reduced ⇌ (S)-3-Hydroxyhexanoyl-CoA + Nicotinamide adenine dinucleotide  (cytosol)
   Genes: (g.216026.CDS.5015 and (g.216026.CDS.5015 or g.216026.CDS.3318 or g.216026.CDS.3553)) or (g.216026.CDS.3318 or g.216026.CDS.3553 or g.216026.CDS.5015)

117. 3-hydroxyacyl-CoA dehydrogenase (3-oxooctanoyl-CoA), EC 1.1.1.211, 1.1.1.35
   3-Oxooctanoyl-CoA + proton + Nicotinamide adenine dinucleotide - reduced ⇌ (S)-3-Hydroxyoctanoyl-CoA + Nicotinamide adenine dinucleotide  (cytosol)
   Genes: (g.216026.CDS.5015 and (g.216026.CDS.5015 or g.216026.CDS.3553 or g.216026.CDS.3318)) or (g.216026.CDS.5015 or g.216026.CDS.3553 or g.216026.CDS.3318)

118. 3-hydroxyacyl-CoA dehydratase (3-hydroxyoctanoyl-CoA), EC 4.2.1.17, 4.2.1.74
   (S)-3-Hydroxyoctanoyl-CoA ⇌ Water + trans-Oct-2-enoyl-CoA  (cytosol)
   Genes: g.216026.CDS.3537 or g.216026.CDS.3280 or g.216026.CDS.3641 or g.216026.CDS.2492 or g.216026.CDS.5118 or g.216026.CDS.4031 or g.216026.CDS.3903 or g.216026.CDS.3961 or g.216026.CDS.662

119. 3-hydroxyacyl-CoA dehydrogenase (3-oxodecanoyl-CoA), EC 1.1.1.211, 1.1.1.35
   3-Oxodecanoyl-CoA + proton + Nicotinamide adenine dinucleotide - reduced ⇌ (S)-3-Hydroxydecanoyl-CoA + Nicotinamide adenine dinucleotide  (cytosol)
   Genes: (g.216026.CDS.5015 and (g.216026.CDS.5015 or g.216026.CDS.3318 or g.216026.CDS.3553)) or (g.216026.CDS.5015 or g.216026.CDS.3553 or g.216026.CDS.3318)

120. 3-hydroxyacyl-CoA dehydratase (3-hydroxydecanoyl-CoA), EC 4.2.1.17, 4.2.1.74
   (S)-3-Hydroxydecanoyl-CoA ⇌ trans-Dec-2-enoyl-CoA + Water  (cytosol)
   Genes: g.216026.CDS.662 or g.216026.CDS.3961 or g.216026.CDS.3903 or g.216026.CDS.4031 or g.216026.CDS.5118 or g.216026.CDS.2492 or g.216026.CDS.3537 or g.216026.CDS.3641 or g.216026.CDS.3280

121. 3-hydroxyacyl-CoA dehydrogenase (3-oxododecanoyl-CoA), EC 1.1.1.211, 1.1.1.35
   3-Oxododecanoyl-CoA + proton + Nicotinamide adenine dinucleotide - reduced ⇌ (S)-3-Hydroxydodecanoyl-CoA + Nicotinamide adenine dinucleotide  (cytosol)
   Genes: (g.216026.CDS.5015 and (g.216026.CDS.3318 or g.216026.CDS.3553 or g.216026.CDS.5015)) or (g.216026.CDS.5015 or g.216026.CDS.3553 or g.216026.CDS.3318)

122. 3-hydroxyacyl-CoA dehydratase (3-hydroxydodecanoyl-CoA), EC 4.2.1.17, 4.2.1.74
   (S)-3-Hydroxydodecanoyl-CoA ⇌ trans-Dodec-2-enoyl-CoA + Water  (cytosol)
   Genes: g.216026.CDS.4031 or g.216026.CDS.3903 or g.216026.CDS.5118 or g.216026.CDS.662 or g.216026.CDS.3961 or g.216026.CDS.3537 or g.216026.CDS.3280 or g.216026.CDS.3641 or g.216026.CDS.2492

123. 3-hydroxyacyl-CoA dehydrogenase (3-oxotetradecanoyl-CoA), EC 1.1.1.211, 1.1.1.35
   3-Oxotetradecanoyl-CoA + proton + Nicotinamide adenine dinucleotide - reduced ⇌ (S)-3-Hydroxytetradecanoyl-CoA + Nicotinamide adenine dinucleotide  (cytosol)
   Genes: (g.216026.CDS.5015 and (g.216026.CDS.5015 or g.216026.CDS.3553 or g.216026.CDS.3318)) or (g.216026.CDS.5015 or g.216026.CDS.3553 or g.216026.CDS.3318)

124. 3-hydroxyacyl-CoA dehydratase (3-hydroxytetradecanoyl-CoA), EC 4.2.1.17, 4.2.1.74
   (S)-3-Hydroxytetradecanoyl-CoA ⇌ Water + trans-Tetradec-2-enoyl-CoA  (cytosol)
   Genes: g.216026.CDS.5118 or g.216026.CDS.3903 or g.216026.CDS.4031 or g.216026.CDS.3961 or g.216026.CDS.662 or g.216026.CDS.3280 or g.216026.CDS.3641 or g.216026.CDS.3537 or g.216026.CDS.2492

125. 3-hydroxyacyl-CoA dehydrogenase (3-oxohexadecanoyl-CoA), EC 1.1.1.211, 1.1.1.35
   3-oxopalmitoyl-CoA(4-) + proton + Nicotinamide adenine dinucleotide - reduced ⇌ (S)-3-Hydroxyhexadecanoyl-CoA + Nicotinamide adenine dinucleotide  (cytosol)
   Genes: (g.216026.CDS.5015 and (g.216026.CDS.5015 or g.216026.CDS.3318 or g.216026.CDS.3553)) or (g.216026.CDS.5015 or g.216026.CDS.3553 or g.216026.CDS.3318)

126. 3-hydroxyacyl-CoA dehydratase (3-hydroxyhexadecanoyl-CoA), EC 4.2.1.17, 4.2.1.74
   (S)-3-Hydroxyhexadecanoyl-CoA ⇌ Water + trans-Hexadec-2-enoyl-CoA  (cytosol)
   Genes: g.216026.CDS.2492 or g.216026.CDS.3280 or g.216026.CDS.3641 or g.216026.CDS.3537 or g.216026.CDS.662 or g.216026.CDS.3961 or g.216026.CDS.4031 or g.216026.CDS.3903 or g.216026.CDS.5118

127. 3-hydroxyadipyl-CoA dehydrogenase (NADH), EC 1.1.1.157, 1.1.1.35
   (3S)-3-Hydroxyadipyl-CoA + Nicotinamide adenine dinucleotide → proton + Nicotinamide adenine dinucleotide - reduced + 3-Oxoadipyl-CoA  (cytosol)
   Genes: ((g.216026.CDS.5015 or g.216026.CDS.3318 or g.216026.CDS.3553) and g.216026.CDS.5015) or (g.216026.CDS.3318 or g.216026.CDS.3553 or g.216026.CDS.5015)

128. beta-ketoacyl-ACP synthase, EC 2.3.1.-, 2.3.1.179, 2.3.1.180
   Acetyl-ACP + proton + Malonyl-[acyl-carrier protein] → acyl carrier protein + Acetoacetyl-ACP + carbon dioxide  (cytosol)
   Genes: ((g.216026.CDS.2652 or g.216026.CDS.676 or g.216026.CDS.1833) and (g.216026.CDS.1687 or g.216026.CDS.1012 or g.216026.CDS.2766 or g.216026.CDS.1203)) or g.216026.CDS.3823

129. 3-oxoacyl-[acyl-carrier-protein] reductase (n-C4:0), EC 1.1.1.100
   Acetoacetyl-ACP + proton + Nicotinamide adenine dinucleotide phosphate - reduced ⇌ (3R)-3-Hydroxyacyl-[acyl-carrier protein] + Nicotinamide adenine dinucleotide phosphate  (cytosol)
   Genes: g.216026.CDS.746 or g.216026.CDS.2071 or g.216026.CDS.1447 or g.216026.CDS.4218 or g.216026.CDS.1045 or g.216026.CDS.1998 or g.216026.CDS.3924 or g.216026.CDS.1063 or g.216026.CDS.1936 or g.216026.CDS.2178 or g.216026.CDS.323 or g.216026.CDS.1875 or g.216026.CDS.698 or g.216026.CDS.5462 or g.216026.CDS.3665 or g.216026.CDS.4200